Heme synthesis in Clostridium difficile NAP08
Subsystem of AGORA2 Clostridium difficile NAP08, a genome-scale metabolic model of Clostridium difficile NAP08, version 2.01. It holds 4 reactions and 4 genes.

- Coproporphyrinogen III + 2 proton + O2 => 2 Carbon dioxide + 2 Water + Protoporphyrinogen IX in the cytosol. Coproporphyrinogen Oxidase (O2 Required) (EC 1.3.3.3), encoded by 525259.3.peg.863.
- 2 5-Amino-4-oxopentanoate => 2 Water + proton + Porphobilinogen in the cytosol. Porphobilinogen Synthase (EC 4.2.1.24), encoded by 525259.3.peg.3450.
- Water + 4 Porphobilinogen => Hydroxymethylbilane + 4 Ammonium in the cytosol. Hydroxymethylbilane Synthase (EC 2.5.1.61, 4.3.1.8), encoded by 525259.3.peg.3452.
- Hydroxymethylbilane => Water + Uroporphyrinogen III in the cytosol. Uroporphyrinogen-Iii Synthase (EC 4.2.1.75), encoded by 525259.3.peg.3451.